SRR9220362.asm1 (Gibbons-Lab/2021_microbiome_course_data): Transport, Outer Membrane
Organism: an organism or community that the file does not name
24 reactions.
The model file names no subsystems; reactions are grouped by the subsystem or pathway that their identifiers have in BiGG, VMH, KEGG or MetaCyc, so a group may be only a fragment of its pathway.

reaction | equation | compartment | EC | gene rule | PMID
1,4-alpha-D-glucan transport via diffusion (extracellular to periplasm) irreversible | 1,4-alpha-D-glucan [extracellular space] -> 1,4-alpha-D-glucan [periplasm] | several | 2.4.1.161 | - | -
2 5 diketo D gluconate transport via diffusion  extracellular to periplasm | 2,5-diketo-D-gluconate [extracellular space] <-> 2,5-diketo-D-gluconate [periplasm] | several | - | - | -
3OXOADPt LPAREN ex RPAREN | 3-Oxoadipate [extracellular space] <-> 3-Oxoadipate [periplasm] | several | - | - | -
Protocatechuate outher membrane transport | 3,4-Dihydroxybenzoate [extracellular space] <-> 3,4-Dihydroxybenzoate [periplasm] | several | - | - | -
4-Hydroxybenzoate transport (extracellular) | 4-Hydroxybenzoate [extracellular space] <-> 4-Hydroxybenzoate [periplasm] | several | - | - | -
4 Oxopentanoate transport via diffusion | 4 Oxopentanoate [extracellular space] <-> 4 Oxopentanoate [periplasm] | several | - | - | -
Adenosine transport via diffusion (extracellular to periplasm) | Adenosine [extracellular space] <-> Adenosine [periplasm] | several | - | - | -
Benzyl alcohol transport via diffusion (extraorganism to periplasm) | Benzyl alcohol [periplasm] <-> Benzyl alcohol [extracellular space] | several | - | - | -
Co transport via diffusion (extracellular to periplasm) | Carbon monoxide [extracellular space] <-> Carbon monoxide [periplasm] | several | - | none (spontaneous) | -
Creatine transport via diffusion  extracellular to periplasm | Creatine cytosol [extracellular space] <-> Creatine cytosol [periplasm] | several | - | - | -
Creatinine transport via diffusion  extracellular to periplasm | Creatinine [extracellular space] <-> Creatinine [periplasm] | several | - | - | -
Ferric-dicitrate transport via ton system (extracellular) | Fe(III)dicitrate [extracellular space] + H+ [periplasm] -> Fe(III)dicitrate [periplasm] + H+ [cytosol] | several | - | - | -
Fe-enterobactin transport via ton system (extracellular) | Fe-enterobactin [extracellular space] + H+ [periplasm] -> Fe-enterobactin [periplasm] + H+ [cytosol] | several | - | - | -
Glutarate transport via diffusion  extracellular to periplasm | Glutarate [extracellular space] <-> Glutarate [periplasm] | several | - | - | -
Bicarbonate transport via diffusion (extracellular to periplasm) | Bicarbonate [extracellular space] <-> Bicarbonate [periplasm] | several | - | - | -
MaltoseMaltotriose transport via diffusion (extracellular to periplasm) irreversible | Maltose [extracellular space] -> Maltose [periplasm] | several | - | - | -
Phenylethanol transport difusion | Phenylethyl alcohol [extracellular space] <-> Phenylethyl alcohol [periplasm] | several | - | - | -
R 3 Hydroxy acid transport diffusion C100  extracellular to periplasm | 3 hydroxydecanoic acid [periplasm] <-> 3 hydroxydecanoic acid [extracellular space] | several | - | - | -
R 3 Hydroxy acid transport diffusion C101  extracellular to periplasm | 3 Hydroxy 4Z decenic acid [periplasm] <-> 3 Hydroxy 4Z decenic acid [extracellular space] | several | - | - | -
R 3 Hydroxy acid transport diffusion C140  extracellularperiplasm | 3 Hydroxytetradecanoic acid [periplasm] <-> 3 Hydroxytetradecanoic acid [extracellular space] | several | - | - | -
R 3 Hydroxy acid transport diffusion C80  extracellular to periplasm | 3 hydroxyoctanoic acid [periplasm] <-> 3 hydroxyoctanoic acid [extracellular space] | several | - | - | -
Salmochelin S4 Fe III transport via ton system extracellular | H+ [periplasm] + Salmochelin-S4-Fe-III [extracellular space] -> H+ [cytosol] + Salmochelin-S4-Fe-III [periplasm] | several | - | - | -
Trinitrotoluene transport via diffusion  extracellular to periplasm  irreversible | 2 4 6 Trinitrotoluene [extracellular space] -> 2 4 6 Trinitrotoluene [periplasm] | several | - | - | -
Uridine transport via diffusion (extracellular to periplasm) | Uridine [extracellular space] <-> Uridine [periplasm] | several | - | - | -